# Metabolic pathways - Leptolyngbya boryana (part 7 of 7)
KEGG pathway lbo01100
Organism: Leptolyngbya boryana (Prokaryotes > Bacteria > Cyanobacteriota > Leptolyngbya)
Projected from a reference pathway through KEGG orthologs, so not all of it need apply to this organism.

## Further reactions
- Stachyose <=> D-Gal alpha 1->6D-Gal alpha 1->6D-Glucose. Stachyose + H2O <=> D-Gal alpha 1->6D-Gal alpha 1->6D-Glucose + D-Fructose (R03635, EC 3.2.1.26). Catalysed by beta-fructofuranosidase: LBWT_28200.
- sn-Glycerol 3-phosphate <=> Glycerone phosphate. sn-Glycerol 3-phosphate + NAD+ <=> Glycerone phosphate + NADH + H+ (R00842, EC 1.1.1.94). Catalysed by glycerol-3-phosphate dehydrogenase (NAD(P)+): LBWT_32830.
- sn-Glycerol 3-phosphate <=> Glycerone phosphate. sn-Glycerol 3-phosphate + NADP+ <=> Glycerone phosphate + NADPH + H+ (R00844, EC 1.1.1.94). Catalysed by glycerol-3-phosphate dehydrogenase (NAD(P)+): LBWT_32830.
- sn-Glycerol 3-phosphate <=> Glycerol. ATP + Glycerol <=> ADP + sn-Glycerol 3-phosphate (R00847, EC 2.7.1.30). Catalysed by glycerol kinase: LBWT_4410.
- sn-Glycerol 3-phosphate <=> 1-Acyl-sn-glycerol 3-phosphate. Acyl phosphate + sn-Glycerol 3-phosphate <=> 1-Acyl-sn-glycerol 3-phosphate + Orthophosphate (R12241, EC 2.3.1.275). Catalysed by acyl phosphate:glycerol-3-phosphate acyltransferase: LBWT_15320.
- 1,2-Diacyl-sn-glycerol <=> Phosphatidate. ATP + 1,2-Diacyl-sn-glycerol <=> ADP + Phosphatidate (R02240, EC 2.7.1.107). Catalysed by diacylglycerol kinase (ATP): LBWT_25100.
- 1,2-Diacyl-sn-glycerol <=> 3-D-Glucosyl-1,2-diacylglycerol. UDP-glucose + 1,2-Diacyl-sn-glycerol <=> UDP + 3-D-Glucosyl-1,2-diacylglycerol (R02689, EC 2.4.1.336). Catalysed by 1,2-diacylglycerol 3-beta-glucosyltransferase: LBWT_52840.
- 3-D-Glucosyl-1,2-diacylglycerol <=> 1,2-Diacyl-3-beta-D-galactosyl-sn-glycerol (R11080, EC 5.1.3.34). Catalysed by monoglucosyldiacylglycerol epimerase: LBWT_1690.
- N-Acetyl-D-glucosamine 6-phosphate <=> D-Glucosamine 6-phosphate. N-Acetyl-D-glucosamine 6-phosphate + H2O <=> D-Glucosamine 6-phosphate + Acetate (R02059, EC 3.5.1.25). Catalysed by N-acetylglucosamine-6-phosphate deacetylase: LBWT_47010.
- N-Acetyl-D-glucosamine 6-phosphate <=> N-Acetyl-D-mannosamine 6-phosphate (R02087, EC 5.1.3.9). Catalysed by N-acylglucosamine-6-phosphate 2-epimerase: LBWT_22030.
- N-Acetyl-D-glucosamine 6-phosphate <=> N-Acetylmuramic acid 6-phosphate. (R)-Lactate + N-Acetyl-D-glucosamine 6-phosphate <=> N-Acetylmuramic acid 6-phosphate + H2O (R08555, EC 4.2.1.126). Catalysed by N-acetylmuramic acid 6-phosphate etherase: LBWT_50930.
- CDP-diacylglycerol <=> Phosphatidylglycerophosphate. CDP-diacylglycerol + sn-Glycerol 3-phosphate <=> CMP + Phosphatidylglycerophosphate (R01801, EC 2.7.8.5). Catalysed by CDP-diacylglycerol---glycerol-3-phosphate 3-phosphatidyltransferase: LBWT_24830, LBWT_9660.
- Phosphatidylglycerophosphate <=> Phosphatidylglycerol. Phosphatidylglycerophosphate + H2O <=> Phosphatidylglycerol + Orthophosphate (R02029, EC 3.1.3.27). Catalysed by phosphatidylglycerophosphatase: LBWT_4640.
- Cardiolipin <=> Phosphatidylglycerol. 2 Phosphatidylglycerol <=> Cardiolipin + Glycerol (R07390, EC 2.7.8.-). Catalysed by cardiolipin synthase A/B: LBWT_28160, LBWT_31230.
- D-Glucose 6-phosphate <=> D-Glucose. ATP + D-Glucose <=> ADP + D-Glucose 6-phosphate (R00299, EC 2.7.1.2). Catalysed by glucokinase: LBWT_21060, LBWT_56240, LBWT_56270; glucokinase: LBWT_470.
- D-Glucose 6-phosphate <=> D-Fructose 6-phosphate (R00771, EC 5.3.1.9). Catalysed by glucose-6-phosphate isomerase: LBWT_51860; transaldolase / glucose-6-phosphate isomerase: LBWT_56220.
- Glutathione <=> Cys-Gly. Glutathione + H2O <=> Cys-Gly + L-Glutamate (R00494, EC 3.4.19.13). Catalysed by gamma-glutamyltranspeptidase / glutathione hydrolase: LBWT_29380, LBWT_57590.
- Cys-Gly <=> Glycine + L-Cysteine. Cys-Gly + H2O <=> L-Cysteine + Glycine (R00899, EC 3.4.11.1, 3.4.11.2). Catalysed by leucyl aminopeptidase: LBWT_20030; aminopeptidase N: LBWT_20880.
- Glutathione <=> (5-L-Glutamyl)-L-amino acid. Glutathione + L-Amino acid <=> Cys-Gly + (5-L-Glutamyl)-L-amino acid (R01262, EC 2.3.2.2). Catalysed by gamma-glutamyltranspeptidase / glutathione hydrolase: LBWT_29380, LBWT_57590.
- Glutathione <=> R-S-Glutathione. RX + Glutathione <=> Halide + R-S-Glutathione (R03522, EC 2.5.1.18). Catalysed by glutathione S-transferase: LBWT_22630, LBWT_36730, LBWT_46450, LBWT_50050, LBWT_5630, LBWT_9880, LBWT_X1350.
- R-S-Glutathione <=> R-S-Cysteinylglycine. R-S-Glutathione + H2O <=> R-S-Cysteinylglycine + L-Glutamate (R03916, EC 2.3.2.2). Catalysed by gamma-glutamyltranspeptidase / glutathione hydrolase: LBWT_29380, LBWT_57590.
- R-S-Cysteinylglycine <=> S-Substituted L-cysteine. R-S-Cysteinylglycine + H2O <=> S-Substituted L-cysteine + Glycine (R04951, EC 3.4.11.1, 3.4.11.2). Catalysed by leucyl aminopeptidase: LBWT_20030; aminopeptidase N: LBWT_20880.
- Glutathione disulfide <=> Glutathione. 2 Glutathione + NADP+ <=> Glutathione disulfide + NADPH + H+ (R00115, EC 1.8.1.7). Catalysed by glutathione reductase (NADPH): LBWT_27970.
- Glutathione disulfide <=> Glutathione. Hydrogen peroxide + 2 Glutathione <=> Glutathione disulfide + 2 H2O (R00274, EC 1.11.1.9). Catalysed by glutathione peroxidase: LBWT_34890.
- Glutathione disulfide <=> Glutathione. 2 Glutathione + ROOH <=> Glutathione disulfide + H2O + ROH (R12578, EC 1.11.1.27). Catalysed by glutathione-dependent peroxiredoxin: LBWT_50380.
- Peptide <=> L-Proline. Peptide + H2O <=> L-Proline + Peptide (R00135, EC 3.4.11.5). Catalysed by proline iminopeptidase: LBWT_29320, LBWT_42590.
- 4-Hydroxy-2-oxoglutarate <=> Glyoxylate. 4-Hydroxy-2-oxoglutarate <=> Pyruvate + Glyoxylate (R00470, EC 4.1.3.42). Catalysed by 2-dehydro-3-deoxyphosphogluconate aldolase / (4S)-4-hydroxy-2-oxoglutarate aldolase: LBWT_15350.
- L-Asparagine <=> L-Aspartate. L-Asparagine + H2O <=> L-Aspartate + Ammonia (R00485, EC 3.5.1.1). Catalysed by L-asparaginase: LBWT_37350; L-asparaginase / beta-aspartyl-peptidase: LBWT_53620, LBWT_7120.
- Nitrile <=> Ammonia. Nitrile + 2 H2O <=> Carboxylate + Ammonia (R00540, EC 3.5.5.1). Catalysed by nitrilase: LBWT_30390.
- L-Asparagine <=> L-Aspartate. ATP + L-Aspartate + L-Glutamine + H2O <=> AMP + Diphosphate + L-Asparagine + L-Glutamate (R00578, EC 6.3.5.4). Catalysed by asparagine synthase (glutamine-hydrolysing): LBWT_34120, LBWT_35800, LBWT_690.
- ITP <=> IMP. ITP + H2O <=> IMP + Diphosphate (R00720, EC 3.6.1.66). Catalysed by XTP/dITP diphosphohydrolase: LBWT_23790.
- ITP <=> IDP. ATP + IDP <=> ADP + ITP (R00722, EC 2.7.4.6). Catalysed by nucleoside-diphosphate kinase: LBWT_24340.
- Ethanol <=> Acetaldehyde. Ethanol + NADP+ <=> Acetaldehyde + NADPH + H+ (R00746, EC 1.1.1.2). Catalysed by alcohol dehydrogenase (NADP+): LBWT_40330.
- Ethanol <=> Acetaldehyde. Ethanol + NAD+ <=> Acetaldehyde + NADH + H+ (R00754, EC 1.1.1.1). Catalysed by S-(hydroxymethyl)glutathione dehydrogenase / alcohol dehydrogenase: LBWT_38240; acetaldehyde dehydrogenase / alcohol dehydrogenase: LBWT_23460; alcohol dehydrogenase, propanol-preferring: LBWT_13320.
- Mannitol <=> D-Fructose. Mannitol + NAD+ <=> D-Fructose + NADH + H+ (R00868, EC 1.1.1.67). Catalysed by mannitol 2-dehydrogenase: LBWT_40500.
- Dolichyl phosphate D-mannose <=> GDP-mannose + Dolichyl phosphate. GDP-mannose + Dolichyl phosphate <=> GDP + Dolichyl phosphate D-mannose (R01009, EC 2.4.1.83). Catalysed by dolichol-phosphate mannosyltransferase: LBWT_4040.
- D-Ribose <=> D-Ribose 5-phosphate. ATP + D-Ribose <=> ADP + D-Ribose 5-phosphate (R01051, EC 2.7.1.15). Catalysed by ribokinase: LBWT_48700.
- ADP-ribose <=> D-Ribose 5-phosphate. ADP-ribose + H2O <=> AMP + D-Ribose 5-phosphate (R01054, EC 3.6.1.13, 3.6.1.-). Catalysed by ADP-ribose diphosphatase: LBWT_17400, LBWT_27410.
- Histamine <=> L-Histidine. L-Histidine <=> Histamine + CO2 (R01167, EC 4.1.1.22). Catalysed by histidine decarboxylase: LBWT_7240.
- Butanal <=> Butanoyl-CoA. Butanal + CoA + NAD+ <=> Butanoyl-CoA + NADH + H+ (R01172, EC 1.2.1.10). Catalysed by acetaldehyde dehydrogenase / alcohol dehydrogenase: LBWT_23460.
- O-Acetyl-L-homoserine <=> L-Homocysteine. O-Acetyl-L-homoserine + Hydrogen sulfide <=> L-Homocysteine + Acetate (R01287, EC 2.5.1.49). Catalysed by O-acetylhomoserine (thiol)-lyase: LBWT_6160.
- Acyl-[acyl-carrier protein] <=> trans-2,3-Dehydroacyl-[acyl-carrier protein]. Acyl-[acyl-carrier protein] + NADP+ <=> trans-2,3-Dehydroacyl-[acyl-carrier protein] + NADPH + H+ (R01404, EC 1.3.1.10). Catalysed by enoyl-[acyl-carrier protein] reductase I: LBWT_8490.
- 5-Methylcytosine <=> Thymine. 5-Methylcytosine + H2O <=> Thymine + Ammonia (R01411, EC 3.5.4.1). Catalysed by cytosine/creatinine deaminase: LBWT_18200, LBWT_38440, LBWT_46310.
- Cob(I)alamin <=> Cobamide coenzyme. ATP + Cob(I)alamin <=> Triphosphate + Cobamide coenzyme (R01492, EC 2.5.1.17). Catalysed by cob(I)alamin adenosyltransferase: LBWT_36450; cob(I)alamin adenosyltransferase: LBWT_38030, LBWT_3860.
- Deoxycytidine <=> dCMP. dCMP + H2O <=> Deoxycytidine + Orthophosphate (R01664, EC 3.1.3.5). Catalysed by 5'/3'-nucleotidase: 5'-nucleotidase, LBWT_41540.
- Pyridoxal <=> Pyridoxamine. Pyridoxamine + H2O + Oxygen <=> Pyridoxal + Ammonia + Hydrogen peroxide (R01710, EC 1.4.3.5). Catalysed by pyridoxamine 5'-phosphate oxidase: LBWT_1000, LBWT_21070.
- Pyridoxal <=> Pyridoxine. Pyridoxine + Oxygen <=> Pyridoxal + Hydrogen peroxide (R01711, EC 1.4.3.5). Catalysed by pyridoxamine 5'-phosphate oxidase: LBWT_1000, LBWT_21070.
- (R)-S-Lactoylglutathione <=> (R)-Lactate. (R)-S-Lactoylglutathione + H2O <=> Glutathione + (R)-Lactate (R01736, EC 3.1.2.6). Catalysed by hydroxyacylglutathione hydrolase: LBWT_7680.
- O-Acetyl-L-homoserine <=> L-Homoserine. Acetyl-CoA + L-Homoserine <=> CoA + O-Acetyl-L-homoserine (R01776, EC 2.3.1.31). Catalysed by homoserine O-acetyltransferase/O-succinyltransferase: LBWT_6150, LBWT_8900.
- O-Acetyl-L-homoserine <=> L-Homocysteine. O-Acetyl-L-homoserine + Thiosulfate + Thioredoxin + H+ <=> L-Homocysteine + Sulfite + Thioredoxin disulfide + Acetate (R02026). Catalysed by O-acetylhomoserine (thiol)-lyase: LBWT_6160.
- Nicotinamide-beta-riboside <=> Nicotinamide D-ribonucleotide. Nicotinamide D-ribonucleotide + H2O <=> Nicotinamide-beta-riboside + Orthophosphate (R02323, EC 3.1.3.5). Catalysed by 5'/3'-nucleotidase: 5'-nucleotidase, LBWT_41540.
- Nicotinamide D-ribonucleotide <=> NAD+. ATP + Nicotinamide D-ribonucleotide <=> Diphosphate + NAD+ (R00137, EC 2.7.7.18). Catalysed by nicotinate-nucleotide adenylyltransferase: LBWT_45390.
- Bilirubin <=> Biliverdin. Bilirubin + NAD+ <=> Biliverdin + NADH + H+ (R02391, EC 1.3.1.24). Catalysed by biliverdin reductase: LBWT_24670.
- Bilirubin <=> Biliverdin. Bilirubin + NADP+ <=> Biliverdin + NADPH + H+ (R02393, EC 1.3.1.24). Catalysed by biliverdin reductase: LBWT_24670.
- Deoxyuridine <=> dUMP. dUMP + H2O <=> Deoxyuridine + Orthophosphate (R02102, EC 3.1.3.5). Catalysed by 5'/3'-nucleotidase: 5'-nucleotidase, LBWT_41540.
- (R)-S-Lactoylglutathione <=> Methylglyoxal. (R)-S-Lactoylglutathione <=> Glutathione + Methylglyoxal (R02530, EC 4.4.1.5). Catalysed by lactoylglutathione lyase: LBWT_30630.
- beta-D-Fructose 6-phosphate <=> alpha-D-Glucose 6-phosphate. alpha-D-Glucose 6-phosphate <=> beta-D-Fructose 6-phosphate (R02740, EC 5.3.1.9). Catalysed by glucose-6-phosphate isomerase: LBWT_51860; transaldolase / glucose-6-phosphate isomerase: LBWT_56220.
- 2-Deoxy-D-ribose 5-phosphate <=> D-Glyceraldehyde 3-phosphate. 2-Deoxy-D-ribose 5-phosphate <=> D-Glyceraldehyde 3-phosphate + Acetaldehyde (R01066, EC 4.1.2.4). Catalysed by deoxyribose-phosphate aldolase: LBWT_24560.
- 2-Deoxy-D-ribose 5-phosphate <=> Deoxyribose. 2-Deoxy-D-ribose 5-phosphate + ADP <=> Deoxyribose + ATP (R02750, EC 2.7.1.15). Catalysed by ribokinase: LBWT_48700.
- 3-Oxoacyl-[acyl-carrier protein] <=> (3R)-3-Hydroxyacyl-[acyl-carrier protein]. (3R)-3-Hydroxyacyl-[acyl-carrier protein] + NADP+ <=> 3-Oxoacyl-[acyl-carrier protein] + NADPH + H+ (R02767, EC 1.1.1.100). Catalysed by 3-oxoacyl-[acyl-carrier protein] reductase: LBWT_310.
- (3R)-3-Hydroxyacyl-[acyl-carrier protein] <=> trans-2,3-Dehydroacyl-[acyl-carrier protein]. (3R)-3-Hydroxyacyl-[acyl-carrier protein] <=> trans-2,3-Dehydroacyl-[acyl-carrier protein] + H2O (R10208, EC 4.2.1.59). Catalysed by 3-hydroxyacyl-[acyl-carrier-protein] dehydratase: LBWT_11740.
- UDP-N-acetylmuramoyl-L-alanine <=> UDP-N-acetylmuramoyl-L-alanyl-D-glutamate. ATP + UDP-N-acetylmuramoyl-L-alanine + D-Glutamate <=> ADP + Orthophosphate + UDP-N-acetylmuramoyl-L-alanyl-D-glutamate (R02783, EC 6.3.2.9). Catalysed by UDP-N-acetylmuramoylalanine--D-glutamate ligase: LBWT_33250.
- UDP-N-acetylmuramoyl-L-alanyl-gamma-D-glutamyl-L-lysine <=> UDPMurNAc(oyl-L-Ala-D-gamma-Glu-L-Lys-D-Ala-D-Ala). ATP + UDP-N-acetylmuramoyl-L-alanyl-gamma-D-glutamyl-L-lysine + D-Alanyl-D-alanine <=> ADP + Orthophosphate + UDPMurNAc(oyl-L-Ala-D-gamma-Glu-L-Lys-D-Ala-D-Ala) (R04573, EC 6.3.2.10). Catalysed by UDP-N-acetylmuramoyl-tripeptide--D-alanyl-D-alanine ligase: LBWT_54280.
- UDPMurNAc(oyl-L-Ala-D-gamma-Glu-L-Lys-D-Ala-D-Ala) <=> MurAc(oyl-L-Ala-D-gamma-Glu-L-Lys-D-Ala-D-Ala)-diphospho-undecaprenol. UDPMurNAc(oyl-L-Ala-D-gamma-Glu-L-Lys-D-Ala-D-Ala) + di-trans,poly-cis-Undecaprenyl phosphate <=> UMP + MurAc(oyl-L-Ala-D-gamma-Glu-L-Lys-D-Ala-D-Ala)-diphospho-undecaprenol (R05629, EC 2.7.8.13). Catalysed by phospho-N-acetylmuramoyl-pentapeptide-transferase: LBWT_33420.
- MurAc(oyl-L-Ala-D-gamma-Glu-L-Lys-D-Ala-D-Ala)-diphospho-undecaprenol <=> Undecaprenyl-diphospho-N-acetylmuramoyl-(N-acetylglucosamine)-L-alanyl-gamma-D-glutamyl-L-lysyl-D-alanyl-D-alanine. MurAc(oyl-L-Ala-D-gamma-Glu-L-Lys-D-Ala-D-Ala)-diphospho-undecaprenol + UDP-N-acetyl-alpha-D-glucosamine <=> Undecaprenyl-diphospho-N-acetylmuramoyl-(N-acetylglucosamine)-L-alanyl-gamma-D-glutamyl-L-lysyl-D-alanyl-D-alanine + UDP (R05662, EC 2.4.1.227). Catalysed by UDP-N-acetylglucosamine--N-acetylmuramyl-(pentapeptide) pyrophosphoryl-undecaprenol N-acetylglucosamine transferase: LBWT_46170.
- XTP <=> Xanthosine 5'-phosphate. XTP + H2O <=> Xanthosine 5'-phosphate + Diphosphate (R02720, EC 3.6.1.66). Catalysed by XTP/dITP diphosphohydrolase: LBWT_23790.
- Pantetheine <=> Pantetheine 4'-phosphate. ATP + Pantetheine <=> ADP + Pantetheine 4'-phosphate (R02971, EC 2.7.1.33). Catalysed by type III pantothenate kinase: LBWT_52060.
- UDP-N-acetylmuramoyl-L-alanine <=> UDP-N-acetylmuramate. ATP + UDP-N-acetylmuramate + L-Alanine <=> ADP + Orthophosphate + UDP-N-acetylmuramoyl-L-alanine (R03193, EC 6.3.2.8). Catalysed by UDP-N-acetylmuramate--alanine ligase: LBWT_1070.
- 3'-AMP <=> Adenosine. 3'-AMP + H2O <=> Adenosine + Orthophosphate (R01562, EC 3.1.3.6). Catalysed by 5'/3'-nucleotidase: 5'-nucleotidase, LBWT_41540.
- 3'-UMP <=> Uridine. 3'-UMP + H2O <=> Uridine + Orthophosphate (R01877, EC 3.1.3.6). Catalysed by 5'/3'-nucleotidase: 5'-nucleotidase, LBWT_41540.
- Cyanate <=> Carbamate. Cyanate + H+ + HCO3- <=> CO2 + Carbamate (R03546, EC 4.2.1.104). Catalysed by cyanate lyase: LBWT_14080, LBWT_15560.
- Carbamate <=> Carbamoyl phosphate. ATP + Carbamate <=> ADP + Carbamoyl phosphate (R01395, EC 6.3.5.5). Catalysed by carbamoyl-phosphate synthase large subunit: LBWT_54360; carbamoyl-phosphate synthase small subunit: LBWT_16400.
- L-Selenocysteine <=> L-Alanine + Hydrogen selenide. L-Selenocysteine + Reduced acceptor <=> Hydrogen selenide + L-Alanine + Acceptor (R03599, EC 4.4.1.16). Catalysed by cysteine desulfurase / selenocysteine lyase: LBWT_47840.
- Phylloquinone <=> Phylloquinol. Phylloquinone + NADH + H+ <=> Phylloquinol + NAD+ (R03816, EC 1.6.5.2). Catalysed by NAD(P)H dehydrogenase (quinone): LBWT_20010.
- Glutaminyl-tRNA <=> L-Glutamyl-tRNA(Gln). Glutaminyl-tRNA + L-Glutamate + Orthophosphate + ADP <=> L-Glutamyl-tRNA(Gln) + L-Glutamine + ATP + H2O (R03905, EC 6.3.5.7). Catalysed by aspartyl-tRNA(Asn)/glutamyl-tRNA(Gln) amidotransferase subunit A: LBWT_31850.
- 3'-CMP <=> Cytidine. 3'-CMP + H2O <=> Cytidine + Orthophosphate (R02370, EC 3.1.3.6). Catalysed by 5'/3'-nucleotidase: 5'-nucleotidase, LBWT_41540.
- Selenohomocysteine <=> L-Selenomethionine. Selenohomocysteine + 5-Methyltetrahydropteroyltri-L-glutamate <=> L-Selenomethionine + Tetrahydropteroyltri-L-glutamate (R09365, EC 2.1.1.13). Catalysed by 5-methyltetrahydrofolate--homocysteine methyltransferase: LBWT_2430.
- L-Selenomethionine <=> Selenomethionyl-tRNA(Met). ATP + L-Selenomethionine + tRNA(Met) <=> AMP + Diphosphate + Selenomethionyl-tRNA(Met) (R04773, EC 6.1.1.10). Catalysed by methionyl-tRNA synthetase: LBWT_48180.
- Guanosine 3'-phosphate <=> Guanosine. Guanosine 3'-phosphate + H2O <=> Guanosine + Orthophosphate (R02148, EC 3.1.3.6). Catalysed by 5'/3'-nucleotidase: 5'-nucleotidase, LBWT_41540.
- trans-3-Chloroallyl aldehyde <=> trans-3-Chloro-2-propene-1-ol. trans-3-Chloro-2-propene-1-ol + NAD+ <=> trans-3-Chloroallyl aldehyde + NADH + H+ (R05233, EC 1.1.1.1). Catalysed by S-(hydroxymethyl)glutathione dehydrogenase / alcohol dehydrogenase: LBWT_38240; acetaldehyde dehydrogenase / alcohol dehydrogenase: LBWT_23460; alcohol dehydrogenase, propanol-preferring: LBWT_13320.
- cis-3-Chloroallyl aldehyde <=> cis-3-Chloro-2-propene-1-ol. cis-3-Chloro-2-propene-1-ol + NAD+ <=> cis-3-Chloroallyl aldehyde + NADH + H+ (R05234, EC 1.1.1.1). Catalysed by S-(hydroxymethyl)glutathione dehydrogenase / alcohol dehydrogenase: LBWT_38240; acetaldehyde dehydrogenase / alcohol dehydrogenase: LBWT_23460; alcohol dehydrogenase, propanol-preferring: LBWT_13320.
- cis-2-Chloro-4-carboxymethylenebut-2-en-1,4-olide <=> 2-Chloromaleylacetate. cis-2-Chloro-4-carboxymethylenebut-2-en-1,4-olide + H2O <=> 2-Chloromaleylacetate (R05511, EC 3.1.1.45). Catalysed by carboxymethylenebutenolidase: LBWT_17970, LBWT_2500, LBWT_5650.
- 1-Carboxybiuret <=> Urea-1,3-dicarboxylate. 1-Carboxybiuret + H2O <=> Urea-1,3-dicarboxylate + Ammonia (R12333, EC 3.5.1.131). Catalysed by 1-carboxybiuret hydrolase: LBWT_32140.
- Biuret <=> Urea-1-carboxylate. Biuret + H2O <=> Urea-1-carboxylate + Ammonia (R05563, EC 3.5.1.84). Catalysed by biuret amidohydrolase: LBWT_57930.
- Cobalt-precorrin 3 <=> Cobalt-precorrin 4. Cobalt-precorrin 3 + S-Adenosyl-L-methionine <=> Cobalt-precorrin 4 + S-Adenosyl-L-homocysteine (R05809, EC 2.1.1.131). Catalysed by cobalt-precorrin 5A hydrolase / cobalt-factor III methyltransferase / precorrin-3B C17-methyltransferase: LBWT_53960.
- (R)-Lipoate <=> Lipoyl-AMP. ATP + (R)-Lipoate <=> Diphosphate + Lipoyl-AMP (R07770, EC 6.3.1.20). Catalysed by lipoate---protein ligase: LBWT_51050.
- 4-Fluoromuconolactone <=> 2-Maleylacetate. 4-Fluoromuconolactone + H2O <=> 2-Maleylacetate + Hydrofluoric acid (R08121, EC 3.1.1.45). Catalysed by carboxymethylenebutenolidase: LBWT_17970, LBWT_2500, LBWT_5650.
- Chlorophyll b <=> Chlorophyllide b. Chlorophyllide b + Phytyl diphosphate <=> Chlorophyll b + Diphosphate (R09067, EC 2.5.1.62). Catalysed by chlorophyll/bacteriochlorophyll a synthase: LBWT_33300.
- Linamarin <=> Acetone cyanohydrin. Linamarin + H2O <=> Acetone cyanohydrin + beta-D-Glucose (R10040, EC 3.2.1.21). Catalysed by beta-glucosidase: LBWT_57840; beta-glucosidase: LBWT_18610.
- (S)-2-Aminobutanoate <=> 2-Oxobutanoate. (S)-2-Aminobutanoate + 2-Oxoglutarate <=> 2-Oxobutanoate + L-Glutamate (R10991, EC 2.6.1.42). Catalysed by branched-chain amino acid aminotransferase: LBWT_30320, LBWT_35370.
- gamma-L-Glutamyl-L-2-aminobutyrate <=> Ophthalmate. ATP + gamma-L-Glutamyl-L-2-aminobutyrate + Glycine <=> ADP + Orthophosphate + Ophthalmate (R10994, EC 6.3.2.3). Catalysed by glutathione synthase: LBWT_2910.
- (R)-Lipoate <=> Enzyme N6-(lipoyl)lysine. ATP + (R)-Lipoate + [Lipoyl-carrier protein]-L-lysine <=> Protein N6-(lipoyl)lysine + AMP + Diphosphate (R11143, EC 6.3.1.20). Catalysed by lipoate---protein ligase: LBWT_51050.
- Acyl-[acyl-carrier protein] <=> Acyl phosphate. Acyl-[acyl-carrier protein] + Orthophosphate <=> Acyl phosphate + Acyl-carrier protein (R12240, EC 2.3.1.274). Catalysed by phosphate acyltransferase: LBWT_41090.
- (R)-Lipoate <=> Lipoylprotein. ATP + (R)-Lipoate + Glycine cleavage system H <=> Lipoylprotein + AMP + Diphosphate (R12433, EC 6.3.1.20). Catalysed by lipoate---protein ligase: LBWT_51050.
- Dihydrolipoate <=> Dihydrolipoyl-AMP. ATP + Dihydrolipoate <=> Dihydrolipoyl-AMP + Diphosphate (R12434). Catalysed by lipoate---protein ligase: LBWT_51050.
- Daidzin <=> Daidzein. Daidzin + H2O <=> Daidzein + beta-D-Glucose (R13051, EC 3.2.1.21). Catalysed by beta-glucosidase: LBWT_57840; beta-glucosidase: LBWT_18610.
- Triuret <=> 1-Carboxybiuret. Triuret + H2O <=> 1-Carboxybiuret + Ammonia (R13636, EC 3.5.2.-). Catalysed by triuret hydrolase: LBWT_33370.
- Acyl-[acyl-carrier protein] + Malonyl-[acyl-carrier protein] <=> 3-Oxoacyl-[acyl-carrier protein] + CO2 + Acyl-carrier protein (R02768, EC 2.3.1.179). Catalysed by 3-oxoacyl-[acyl-carrier-protein] synthase II: LBWT_23910, LBWT_44950.

## Other genes on the map
- LBWT_22900: PHAA2, Allophycocyanin alpha chain 2 [K02092]
- LBWT_44430: allophycocyanin subunit alpha [K02092]
- LBWT_44420: allophycocyanin, beta subunit [K02093]
- LBWT_44410: phycobilisome-associated family protein [K02094]
- LBWT_34090: Phycobilisome protein [K02095]
- LBWT_20410: Phycobilisome protein,Phycobilisome Linker polypeptide [K02096]
- LBWT_41480: allophycocyanin beta-18 subunit apoprotein [K02097]
- LBWT_17180: F0F1-type ATP synthase, alpha subunit [K02108]
- LBWT_17150: ATP synthase subunit b [K02109]
- LBWT_17160: ATP synthase subunit b [K02109]
- LBWT_17170: ATP synthase F0 subcomplex [K02110]
- LBWT_17130: ATP synthase F1 subcomplex subunit alpha [K02111; EC 7.1.2.2, 7.2.2.1]
- LBWT_45300: ATP synthase F1 subunit beta [K02112; EC 7.1.2.2, 7.2.2.1]
- LBWT_17140: ATP synthase F1 subunit delta [K02113]
- LBWT_45290: ATP synthase, F1 epsilon subunit [K02114]
- LBWT_17120: ATP synthase F1 subcomplex gamma subunit [K02115]
- LBWT_11800: cytochrome c oxidase subunit I [K02274; EC 7.1.1.9]
- LBWT_20760: cytochrome c oxidase subunit I [K02274; EC 7.1.1.9]
- LBWT_23080: cytochrome c oxidase, subunit I [K02274; EC 7.1.1.9]
- LBWT_11790: cytochrome c oxidase, subunit II [K02275; EC 7.1.1.9]
- LBWT_20770: cytochrome c oxidase subunit II [K02275; EC 7.1.1.9]
- LBWT_23090: heme/copper-type cytochrome/quinol oxidases subunit 2 [K02275; EC 7.1.1.9]
- LBWT_11810: Cytochrome-c oxidase [K02276; EC 7.1.1.9]
- LBWT_20750: heme/copper-type cytochrome/quinol oxidase, subunit 3 [K02276; EC 7.1.1.9]
- LBWT_23060: cytochrome-c oxidase [K02276; EC 7.1.1.9]
- LBWT_26790: PHCA1, C-phycocyanin-1 alpha chain [K02284]
- LBWT_26840: phycocyanin, alpha subunit [K02284]
- LBWT_43890: phycocyanin subunit alpha [K02284]
- LBWT_5370: phycocyanin subunit alpha [K02284]
- LBWT_26780: phycocyanin subunit beta [K02285]
- LBWT_26850: PHCB, C-phycocyanin-2 beta chain [K02285]
- LBWT_43880: phycocyanin, beta subunit [K02285]
- LBWT_5360: phycocyanin subunit beta [K02285]
- LBWT_26830: Phycobilisome linker polypeptide [K02286]
- LBWT_43900: phycobilisome linker polypeptide [K02286]
- LBWT_43910: phycobilisome linker polypeptide [K02286]
- LBWT_26820: PYS1, Phycobilisome 9.7 kDa linker polypeptide, phycocyanin-associated, rod [K02287]
- LBWT_26800: CPCE, Phycocyanobilin lyase subunit alpha [K02288; EC 4.4.1.32]
- LBWT_26810: phycocyanin lyase [K02289; EC 4.4.1.32]
- LBWT_26910: phycobilisome linker polypeptide [K02290]
- LBWT_4190: Phycobilisome linker polypeptide [K02290]
- LBWT_43870: Phycobilisome Linker polypeptide [K02290]
- LBWT_55010: cytochrome f [K02634]
- LBWT_36000: Cytochrome b6 [K02635]
- LBWT_51310: cytochrome b/b6 domain-containing protein [K02635]
- LBWT_36010: cytochrome b6/f complex subunit IV [K02637]
- LBWT_6780: plastocyanin [K02638]
- FER2 (LBWT_23340): Short=FdII [K02639]
- LBWT_42580: FER1, Ferredoxin-1 [K02639]
- LBWT_45260: ferredoxin 2Fe-2S [K02639]
- LBWT_46540: 2Fe-2S ferredoxin [K02639]
- LBWT_49055: Cytochrome b6-f complex subunit 5, PetG [K02640]
- LBWT_40950: Ferredoxin--NADP(+) reductase [K02641; EC 1.18.1.2]
- LBWT_32645: PetM family of cytochrome b6f complex subunit 7 [K02643]
- LBWT_32780: PsaD protein [K02692]
- LBWT_13890: Photosystem I reaction centre subunit IV / PsaE [K02693]
- LBWT_33520: Photosystem I reaction centre subunit III [K02694]
- LBWT_32130: photosystem I reaction center subunit PsaK [K02698]
- LBWT_37750: PSAK2, Photosystem I reaction center subunit PsaK 2 [K02698]
- LBWT_7850: photosystem I reaction center subunit PsaK [K02698]
- LBWT_13530: photosystem I reaction center protein subunit XI [K02699]
- LBWT_52310: Photosystem I reaction centre subunit XI [K02699]
- LBWT_45920: photosystem II chlorophyll-binding protein CP47 [K02704]
- LBWT_23870: photosystem II 44 kDa subunit reaction center protein [K02705]
- LBWT_13510: Cytochrome b559 subunit alpha [K02707]
- LBWT_13512: Cytochrome b559 subunit beta [K02708]
- LBWT_8420: photosystem II 10 kDa phosphoprotein [K02709]
- LBWT_31015: Photosystem II reaction center protein I, PsbI [K02710]
- LBWT_13516: photosystem II protein J, PsbJ [K02711]
- LBWT_22640: Photosystem II 4 kDa reaction center component superfamily [K02712]
- LBWT_13514: Photosystem II reaction center L, PsbL [K02713]
- LBWT_45905: Photosystem II reaction center protein M, PsbM [K02714]
- LBWT_45890: Manganese-stabilising protein / photosystem II polypeptide [K02716]
- LBWT_1140: PsbP protein [K02717]
- LBWT_45925: Photosytem II reaction center protein T, PsbT [K02718]
- LBWT_18800: Photosystem II 12 kDa extrinsic protein (PsbU) [K02719]
- LBWT_27150: PSBU, Photosystem II 12 kDa extrinsic protein [K02719]
- LBWT_6760: cytochrome c-550 [K02720]
- LBWT_6770: Cytochrome c-550-like protein [K02720]
- LBWT_14935: Photosystem II reaction center X protein, PsbX [K02722]
- LBWT_5060: photosystem II core protein PsbZ [K02724]
- LBWT_48900: cell division protein FtsI/penicillin-binding protein 2 [K03587; EC 3.4.16.4]
- LBWT_41725: cytochrome b6-f complex subunit VIII, PetN [K03689]
- LBWT_40400: FAD-dependent pyridine nucleotide-disulfide oxidoreductase [K03885; EC 1.6.5.9]
- LBWT_51750: NADH dehydrogenase, FAD-containing subunit [K03885; EC 1.6.5.9]
- LBWT_33290: penicillin-binding protein, 1A family [K05366; EC 2.4.99.28, 3.4.16.4]
- LBWT_8100: penicillin-binding protein, 1A family [K05366; EC 2.4.99.28, 3.4.16.4]
- LBWT_21100: penicillin-binding protein 1C [K05367; EC 2.4.99.28]
- LBWT_26760: CpeR [K05381]
- LBWT_43020: peptidoglycan glycosyltransferase [K05515; EC 3.4.16.4]
- LBWT_30580: D-alanyl-D-alaninecarboxypeptidase/D-alanyl-D-al anine-endopeptidase [K07259; EC 3.4.16.4, 3.4.21.-]
- LBWT_42390: D-alanyl-D-alanine carboxypeptidase, serine-type, PBP4 family [K07259; EC 3.4.16.4, 3.4.21.-]
- LBWT_30780: peptidase M15B and M15C DD-carboxypeptidase VanY/endolysin [K07260; EC 3.4.17.14]
- LBWT_41440: photosystem II protein Psb27 [K08902]
- LBWT_34130: Photosystem II reaction center Psb28 protein [K08903]
- LBWT_16630: CYC6, Cytochrome c6 [K08906]
- LBWT_5000: cytochrome [K08906]
- LBWT_6790: Cytochrome c6 [K08906]

## Modules complete in this genome
- Lysine biosynthesis, DAP aminotransferase pathway, aspartate => lysine (M00527)
- Tocopherol/tocotorienol biosynthesis, homogentisate + phytyl/geranylgeranyl-PP => tocopherol/tocotorienol (M00112)
- Valine/isoleucine biosynthesis, pyruvate => valine / 2-oxobutanoate => isoleucine (M00019)
- Cysteine biosynthesis, serine => cysteine (M00021)
- Tryptophan biosynthesis, chorismate => tryptophan (M00023)
- C10-C20 isoprenoid biosynthesis, bacteria (M00364)
- Ornithine biosynthesis, glutamate => ornithine (M00028)
- De novo purine biosynthesis, PRPP + glutamine => IMP (M00048)
- Adenine ribonucleotide biosynthesis, IMP => ADP,ATP (M00049)
- Guanine ribonucleotide biosynthesis, IMP => GDP,GTP (M00050)
- Pyrimidine ribonucleotide biosynthesis, UMP => UDP/UTP,CDP/CTP (M00052)
- beta-Oxidation, acyl-CoA synthesis (M00086)
- CMP-KDO biosynthesis, ribulose-5P => CMP-KDO (M00063)
- NAD(P)H:quinone oxidoreductase, chloroplasts and cyanobacteria (M00145)
- Citrate cycle, first carbon oxidation, oxaloacetate => 2-oxoglutarate (M00010)
- Glycolysis, core module involving three-carbon compounds (M00002)
- Pentose phosphate pathway (Pentose phosphate cycle) (M00004)
- PRPP biosynthesis, ribose-5P => PRPP (M00005)
- Pentose phosphate pathway, oxidative phase, glucose-6P => ribulose-5P (M00006)
- Glycolysis (Embden-Meyerhof pathway), glucose => pyruvate (M00001)
- NAD biosynthesis, aspartate => quinolinate => NAD (M00115)
- Pentose phosphate pathway, non-oxidative phase, fructose-6P => ribose-5P (M00007)
- Proline biosynthesis, glutamate => proline (M00015)
- Threonine biosynthesis, aspartate => homoserine => threonine (M00018)
- Coenzyme A biosynthesis, pantothenate => CoA (M00120)
- Heme biosynthesis, plants and bacteria, glutamate => heme (M00121)
- Biotin biosynthesis, pimeloyl-ACP/CoA => biotin (M00123)
- C5 isoprenoid biosynthesis, non-mevalonate pathway (M00096)
- Lycopene biosynthesis, geranylgeranyl-PP => lycopene (M00097)
- Acylglycerol degradation (M00098)
- Cytochrome c oxidase, prokaryotes (M00155)
- UDP-Glc biosynthesis, Glc => UDP-Glc (M00549)
- Glycine cleavage system (M00621)
- Assimilatory nitrate reduction, nitrate => ammonia (M00531)
- UDP-Gal biosynthesis, Gal => UDP-Gal (M00554)
- Trehalose biosynthesis, D-glucose-1P => trehalose (M00565)
- Isoleucine biosynthesis, threonine => 2-oxobutanoate => isoleucine (M00570)
- F-type ATPase, prokaryotes and chloroplasts (M00157)
- Leucine biosynthesis, 2-oxoisovalerate => 2-oxoisocaproate (M00432)
- Fatty acid biosynthesis, initiation (M00082)
- Fatty acid biosynthesis, elongation (M00083)
- Photosystem II (M00161)
- CAM (Crassulacean acid metabolism), dark (M00168)
- Pyruvate oxidation, pyruvate => acetyl-CoA (M00307)
- Photosystem I (M00163)
- Reductive pentose phosphate cycle (Calvin cycle) (M00165)
- Nitrogen fixation, nitrogen => ammonia (M00175)
- Arginine biosynthesis, ornithine => arginine (M00844)
- Glycogen biosynthesis, glucose-1P => glycogen/starch (M00854)
- Lipoic acid biosynthesis, plants and bacteria, octanoyl-ACP => dihydrolipoyl-E2/H (M00881)
- Proline degradation, proline => glutamate (M00970)
- Guanine ribonucleotide degradation, GMP => Urate (M00959)
- Phylloquinone biosynthesis, chorismate (+ phytyl-PP) => phylloquinol (M00932)
- UDP-GlcNAc biosynthesis, prokaryotes, Fru-6P => UDP-GlcNAc (M00909)
- Adenine ribonucleotide degradation, AMP => Urate (M00958)
- UDP-MurNAc biosynthesis, Fru-6P => UDP-MurNAc (M00995)
- GDP-L-Fuc biosynthesis, GDP-Man => GDP-L-Fuc (M01016)
- PreQ1 biosynthesis, GTP => 7-Aminomethyl-7-deazaguanine (M00988)
- Sulfoquinovosyldiacylglycerol (SQDG) biosynthesis, glucose-1P => SQDG (M01048)
- Ornithine-ammonia cycle (M00978)
- UDP-Galf biosynthesis, UDP-Glc => UDP-Galf (M01004)
- Zeaxanthin biosynthesis, lycopene => beta-carotene => zeaxanthin (M01045)
- GDP-Man biosynthesis, Fru-6P => GDP-Man (M01000)
